# Cardiolipin Biosynthesis CL(10:0/12:0/18:1(9Z)/28:1(11Z)) (PW003893)

Organism: Saccharomyces cerevisiae S288C
Source: YMDB

## Reactions of these enzymes among the pathway's metabolites
1. PA(10:0/12:0) + Hydrogen Ion + Cytidine triphosphate => Pyrophosphate + CDP-DG(10:0/12:0); enzyme: Phosphatidate cytidylyltransferase (CDS1), Phosphatidate cytidylyltransferase, mitochondrial (TAM41)
2. CDP-DG(10:0/12:0) + Glycerol 3-phosphate => PGP(16:0/16:0) + Hydrogen Ion + Cytidine monophosphate; enzyme: CDP-diacylglycerol--glycerol-3-phosphate 3-phosphatidyltransferase (PGS1)
3. PGP(16:0/16:0) + water => phosphate + PG(16:0/16:0); enzyme: Phosphatidylglycerophosphatase GEP4, mitochondrial (GEP4)
4. PG(16:0/16:0) + CDP-DG(18:1(9Z)/28:1(11Z)) => Cytidine monophosphate + Hydrogen Ion + CL(10:0/12:0/18:1(9Z)/28:1(11Z)); enzyme: Cardiolipin synthase (CRD1)
5. CL(10:0/12:0/18:1(9Z)/28:1(11Z)) => 1-MLCL(0:0/10:0/12:0/18:1(9Z)); enzyme: Cld1p (N1P9W4)
6. 2-MLCL(10:0/12:0/18:1(9Z)/0:0) => CL(10:0/12:0/18:1(9Z)/28:1(11Z)); enzyme: Taz1p (N1NWI7)

## Proteins
Probable 1-acyl-sn-glycerol-3-phosphate acyltransferase (SLC1, YDL052C, P33333); Glycerol-3-phosphate O-acyltransferase 1 (GPT1, YBL011W, P32784); Glycerol-3-phosphate O-acyltransferase 2 (GPT2, YKR067W, P36148); Lysophospholipid acyltransferase (ALE1, YOR175C, Q08548); CDP-diacylglycerol--glycerol-3-phosphate 3-phosphatidyltransferase (PGS1, YCL004W, P25578); Phosphatidate cytidylyltransferase (CDS1, YBR029C, P38221); Cardiolipin synthase (CRD1, YDL142C, Q07560); Lipase 5 (TGL5, YOR081C, Q12043); Lipase 4 (TGL4, YKR089C, P36165); Phosphatidylglycerophosphatase GEP4, mitochondrial (GEP4, YHR100C, P38812); Taz1p (N1NWI7); Cld1p (N1P9W4); Mitochondrial distribution and morphology protein 35 (MDM35, YKL053C-A, O60200); Mitochondrial distribution and morphology protein 10 (MDM10, YAL010C, P18409); Maintenance of mitochondrial morphology protein 1 (MMM1, YLL006W, P41800); Mitochondrial distribution and morphology protein 34 (MDM34, YGL219C, P53083); Phosphatidate cytidylyltransferase, mitochondrial (TAM41, YGR046W, P53230); Protein UPS1, mitochondrial (UPS1, YLR193C, Q05776); Lysophosphatidic acid:oleoyl-CoA acyltransferase 1 (LOA1, YPR139C, Q06508); Mitochondrial distribution and morphology protein 12 (MDM12, YOL009C, Q92328)

## Metabolites
Coenzyme A; Glycerol 3-phosphate; Pyrophosphate; LPA(16:0/0:0); Cytidine triphosphate; Palmityl-CoA; Dihydroxyacetone phosphate; Cytidine monophosphate; NADPH; NADP; hexadec-2-enoyl-CoA; palmitoyl-CoA; hydron; water; phosphate; PA(16:0/16:1(9Z)); CL(10:0/12:0/18:1(9Z)/28:1(11Z)); 1-MLCL(0:0/10:0/12:0/18:1(9Z)); 2-MLCL(10:0/12:0/18:1(9Z)/0:0); CDP-DG(10:0/12:0); CDP-DG(18:1(9Z)/28:1(11Z)); PA(10:0/12:0); PGP(16:0/16:0); PG(16:0/16:0); Glycerone phosphate